Nitrogen metabolism in Staphylococcus haemolyticus
Subsystem of 1283.980 (emmamglass/PATHGENN), a genome-scale metabolic model of Staphylococcus haemolyticus. It holds 4 reactions and 11 genes.
The model file names no subsystems; reactions are grouped by the subsystem or pathway that their identifiers have in BiGG, VMH, KEGG or MetaCyc, so a group may be only a fragment of its pathway.
Gene identifiers with a prefix, such as sha:SH1711, appear to be sequence matches in KEGG and can belong to other species.

reaction | equation | compartment | EC | gene rule | PMID
ATP:carbamate phosphotransferase | Carbamate + ATP ⇌ ADP + Carbamoylphosphate | cytosol | 2.7.2.2 | haxi:HAALTHF_04080n or sha:SH1711 or shh:ShL2_00175 or sha:SH1712 | -
ethylnitronate:oxygen 2-oxidoreductase (nitrite-forming) | Ethylnitronate + FMNH2 + O2 + H+ ⇌ H2O + FMN + Acetaldehyde + Nitrite | cytosol | 1.13.12.16 | sha:SH2032 or amic:Ami3637_09295 | -
ammonium-hydroxide:NADP+ oxidoreductase | Nitrite + 3 NADH + 4 H+ → NH4OH + H2O + 3 NAD | cytosol | 1.7.1.4 | sha:SH0651 or sha:SH0652 or thig:FE785_06125 or tma:TM0754 | -
reduced ferredoxin:dinitrogen oxidoreductase (ATP-hydrolysing) | N2 + 16 H2O + 16 ATP + 8 Reducedferredoxin ⇌ H2 + 16 ADP + 16 Phosphate + 2 NH3 + 6 H+ + 8 Oxidizedferredoxin | cytosol | 1.18.6.1 | mfs:MFS40622_1279 | -

Genes: haxi:HAALTHF_04080n, sha:SH1711, shh:ShL2_00175, sha:SH1712, sha:SH0651, sha:SH0652, thig:FE785_06125, tma:TM0754, sha:SH2032, amic:Ami3637_09295, mfs:MFS40622_1279